Thiamine metabolism in Meiothermus taiwanensis
Subsystem of 172827.0 (lanl/friendlyNets), a genome-scale metabolic model of Meiothermus taiwanensis. It holds 8 reactions and 6 genes.
The model file names no subsystems; reactions are grouped by the subsystem or pathway that their identifiers have in BiGG, VMH, KEGG or MetaCyc, so a group may be only a fragment of its pathway.

1. ATP:4-amino-5-hydroxymethyl-2-methylpyrimidine 5-phosphotransferase (rxn02484_c0), EC 2.7.1.49
   Toxopyrimidine + ATP => 4-Amino-5-phosphomethyl-2-methylpyrimidine + ADP + H+  (cytosol)
   Genes: WP_027888382.1

2. ATP:4-amino-2-methyl-5-phosphomethylpyrimidine phosphotransferase (rxn03108_c0), EC 2.7.4.7
   ATP + H+ + 4-Amino-5-phosphomethyl-2-methylpyrimidine => ADP + 4-Amino-2-methyl-5-diphosphomethylpyrimidine  (cytosol)
   Genes: WP_027888382.1

3. 2-methyl-4-amino-5-hydroxymethylpyrimidine-diphosphate:4-methyl-5-(2-phosphoethyl)-thiazole 2-methyl-4-aminopyridine-5-methenyltransferase (rxn02305_c0), EC 2.5.1.3
   4-Methyl-5--2-phosphoethyl-thiazole + 4-Amino-2-methyl-5-diphosphomethylpyrimidine => Thiamine phosphate + PPi  (cytosol)
   Genes: WP_027888387.1

4. thiamine-phosphate diphosphorylase (rxn23042_c0), EC 2.5.1.3
   2-(2-Carboxy-4-methylthiazol-5-yl)ethyl phosphate + 2 H+ + 4-Amino-2-methyl-5-diphosphomethylpyrimidine => CO2 + PPi + Thiamine phosphate  (cytosol)
   Genes: WP_027888387.1

5. thiC (gene name) (rxn20643_c0), EC 4.1.99.17
   S-Adenosyl-L-methionine + AIR <=> CO + 5'-Deoxyadenosine + Formate + L-Methionine + H+ + 4-Amino-5-phosphomethyl-2-methylpyrimidine  (cytosol)
   Genes: WP_027888383.1

6. ATP:thiamine diphosphotransferase (rxn00440_c0), EC 2.7.6.2
   Thiamin + ATP => AMP + TPP + H+  (cytosol)
   Genes: WP_027887027.1

7. 1-Deoxy-D-xylulose-5-phosphate pyruvate-lyase (carboxylating) (rxn03909_c0), EC 2.2.1.7
   Pyruvate + H+ + Glyceraldehyde3-phosphate => CO2 + 1-deoxy-D-xylulose5-phosphate  (cytosol)
   Genes: WP_027888199.1

8. glycine oxidase (rxn23045_c0), EC 1.4.3.19
   O2 + Glycine => Iminoglycine + H2O2  (cytosol)
   Genes: WP_063843458.1

Genes: WP_027888387.1, WP_027888382.1, WP_027887027.1, WP_027888199.1, WP_063843458.1, WP_027888383.1